One subsystem of Shewanella_sp_A9_bc55_testmultiplegenomes (TheMEMOLab/SalmonMicrobialGenomeAtlas_SMGA), a genome-scale metabolic model of an organism or community that the file does not name: 8 reactions and 13 genes.
The model file names no subsystems; reactions are grouped by the subsystem or pathway that their identifiers have in BiGG, VMH, KEGG or MetaCyc, so a group may be only a fragment of its pathway.

1. 2S 3R 3 hydroxybutane 1 2 3 tricarboxylate pyruvate lyase succinate forming, EC 4.1.3.30
   Methylisocitrate <=> Pyruvate + Succinate  (cytosol)
   Genes: Shewanella_sp._A9_bc55__testmultiplegenomes.RAST.CDS.775

2. Propionyladenylate CoA propionyltransferase, EC 6.2.1.1, 6.2.1.17
   Coenzyme A + Propinol adenylate => H+ + AMP + Propanoyl-CoA  (cytosol)
   Genes: Shewanella_sp._A9_bc55__testmultiplegenomes.RAST.CDS.98

3. propanoyl CoA phosphate propanoyltransferase, EC 2.3.1.-, 2.3.1.222, 2.3.1.8
   Phosphate + Propanoyl-CoA <=> Coenzyme A + Propanoyl phosphate  (cytosol)
   Genes: Shewanella_sp._A9_bc55__testmultiplegenomes.RAST.CDS.197 or Shewanella_sp._A9_bc55__testmultiplegenomes.RAST.CDS.3290

4. propanoyl CoA oxaloacetate C propanoyltransferase thioester hydrolysing 1 carboxyethyl forming, EC 2.3.3.5, 4.1.3.31
   H2O + Oxaloacetate + Propanoyl-CoA => H+ + Coenzyme A + 2-Methylcitrate  (cytosol)
   Genes: Shewanella_sp._A9_bc55__testmultiplegenomes.RAST.CDS.774

5. propanoyl CoA formate C propanoyltransferase, EC 2.3.1.-, 2.3.1.54
   Coenzyme A + 2-Oxobutanoate <=> Formate + Propanoyl-CoA  (cytosol)
   Genes: Shewanella_sp._A9_bc55__testmultiplegenomes.RAST.CDS.201

6. Propane 1 3 diol NAD plus 1 oxidoreductase, EC 1.1.1.1, 1.1.1.202
   H+ + Nicotinamide adenine dinucleotide - reduced + Propanal <=> Nicotinamide adenine dinucleotide + 1-Propanol  (cytosol)
   Genes: Shewanella_sp._A9_bc55__testmultiplegenomes.RAST.CDS.506 or Shewanella_sp._A9_bc55__testmultiplegenomes.RAST.CDS.612 or Shewanella_sp._A9_bc55__testmultiplegenomes.RAST.CDS.4314 or Shewanella_sp._A9_bc55__testmultiplegenomes.RAST.CDS.622 or Shewanella_sp._A9_bc55__testmultiplegenomes.RAST.CDS.3565

7. R02528, EC 1.1.1.-
   H+ + Nicotinamide adenine dinucleotide phosphate - reduced + Methylglyoxal <=> Nicotinamide adenine dinucleotide phosphate + Acetol cytosol  (cytosol)
   Genes: Shewanella_sp._A9_bc55__testmultiplegenomes.RAST.CDS.2618

8. 2S 3R 3 Hydroxybutane 1 2 3 tricarboxylate hydro lyase, EC 4.2.1.99
   Methylisocitrate <=> H2O + Cis-2-Methylaconitate  (cytosol)
   Genes: Shewanella_sp._A9_bc55__testmultiplegenomes.RAST.CDS.3421

Subsystem: Propanoate metabolism